Cardiolipin Biosynthesis CL(16:0/22:6(4Z,7Z,10Z,13Z,16Z,19Z)/22:5(7Z,10Z,13Z,16Z,19Z)/16:0) (SMP0092946, PW093967)

Organism: Rattus norvegicus
Category: Metabolic

Steps:
1. NADH + Dihydroxyacetone phosphate + Hydrogen Ion => NAD + Glycerol 3-phosphate; catalysed by Glycerol-3-phosphate dehydrogenase [NAD(+)], cytoplasmic (Gpd1l)
2. Palmityl-CoA + Glycerol 3-phosphate => Coenzyme A + LPA(16:0/0:0); catalysed by Glycerol-3-phosphate acyltransferase 2, mitochondrial (Gpat2)
3. Docosahexaenoyl-CoA + LPA(16:0/0:0) => Coenzyme A + PA(16:0/22:6(4Z,7Z,10Z,13Z,16Z,19Z)); catalysed by 1-acylglycerol-3-phosphate O-acyltransferase 1
4. Transport: PA(16:0/22:6(4Z,7Z,10Z,13Z,16Z,19Z)) [Mitochondrial Outer Membrane] => PA(16:0/22:6(4Z,7Z,10Z,13Z,16Z,19Z)) [Mitochondrial Inner Membrane]
5. Cytidine triphosphate + PA(16:0/22:6(4Z,7Z,10Z,13Z,16Z,19Z)) => CDP-DG(16:0/22:6(4Z,7Z,10Z,13Z,16Z,19Z)) + Pyrophosphate; catalysed by Phosphatidate cytidylyltransferase (Cds2); EC 2.7.7.41
6. CDP-DG(16:0/22:6(4Z,7Z,10Z,13Z,16Z,19Z)) + Glycerol 3-phosphate => Cytidine monophosphate + PGP(16:0/22:6(4Z,7Z,10Z,13Z,16Z,19Z)); catalysed by CDP-diacylglycerol--glycerol-3-phosphate 3-phosphatidyltransferase (Pgs1); EC 2.7.8.5
7. Water + PGP(16:0/22:6(4Z,7Z,10Z,13Z,16Z,19Z)) => PG(16:0/22:6(4Z,7Z,10Z,13Z,16Z,19Z)) + Phosphate; catalysed by Phosphatidylglycerophosphatase and protein-tyrosine phosphatase 1 (Ptpmt1)
8. PG(16:0/22:6(4Z,7Z,10Z,13Z,16Z,19Z)) + CDP-DG(22:5(7Z,10Z,13Z,16Z,19Z)/16:0) => Cytidine monophosphate + CL(16:0/22:6(4Z,7Z,10Z,13Z,16Z,19Z)/22:5(7Z,10Z,13Z,16Z,19Z)/16:0); catalysed by Cardiolipin synthase (CMP-forming) (Crls1)

Linked pathways:
Glycolysis via Dihydroxyacetone phosphate

Proteins:
Phosphatidate cytidylyltransferase (Cds2, G3V8W2); Phosphatidylglycerophosphatase and protein-tyrosine phosphatase 1 (Ptpmt1, G3V7B6); CDP-diacylglycerol--glycerol-3-phosphate 3-phosphatidyltransferase (Pgs1, D4A5W8); Cardiolipin synthase (CMP-forming) (Crls1, Q5U2V5); Glycerol-3-phosphate dehydrogenase [NAD(+)] (Gpd1l, D3ZAP9); Glycerol-3-phosphate acyltransferase 2, mitochondrial (Gpat2, D3ZI76); 1-acylglycerol-3-phosphate O-acyltransferase 1

Metabolites:
CDP-DG(16:0/22:6(4Z,7Z,10Z,13Z,16Z,19Z)); CDP-DG(22:5(7Z,10Z,13Z,16Z,19Z)/16:0); CL(16:0/22:6(4Z,7Z,10Z,13Z,16Z,19Z)/22:5(7Z,10Z,13Z,16Z,19Z)/16:0); Coenzyme A; Cytidine monophosphate; Cytidine triphosphate; Dihydroxyacetone phosphate; Docosahexaenoyl-CoA; Glycerol 3-phosphate; Hydrogen Ion; LPA(16:0/0:0); NAD; NADH; PA(16:0/22:6(4Z,7Z,10Z,13Z,16Z,19Z)); PG(16:0/22:6(4Z,7Z,10Z,13Z,16Z,19Z)); PGP(16:0/22:6(4Z,7Z,10Z,13Z,16Z,19Z)); Palmityl-CoA; Phosphate; Pyrophosphate; Water

Description:
Cardiolipin (CL) is an important component of the inner mitochondrial membrane where it constitutes about 20% of the total lipid composition. It is essential for the optimal function of numerous enzymes that are involved in mitochondrial energy metabolism (Wikipedia). Cardiolipin biosynthesis occurs mainly in the mitochondria, but there also exists an alternative synthesis route for CDP-diacylglycerol that takes place in the endoplasmic reticulum. This second route may supplement this pathway. All membrane-localized enzymes are coloured dark green in the image. First, dihydroxyacetone phosphate (or glycerone phosphate) from glycolysis is used by the cytosolic enzyme glycerol-3-phosphate dehydrogenase [NAD(+)] to synthesize sn-glycerol 3-phosphate. Second, the mitochondrial outer membrane enzyme glycerol-3-phosphate acyltransferase esterifies an acyl-group to the sn-1 position of sn-glycerol 3-phosphate to form 1-acyl-sn-glycerol 3-phosphate (lysophosphatidic acid or LPA). Third, the enzyme 1-acyl-sn-glycerol-3-phosphate acyltransferase converts LPA into phosphatidic acid (PA or 1,2-diacyl-sn-glycerol 3-phosphate) by esterifying an acyl-group to the sn-2 position of the glycerol backbone. PA is then transferred to the inner mitochondrial membrane to continue cardiolipin synthesis. Fourth, magnesium-dependent phosphatidate cytidylyltransferase catalyzes the conversion of PA into CDP-diacylglycerol. Fifth, CDP-diacylglycerol--glycerol-3-phosphate 3-phosphatidyltransferase synthesizes phosphatidylglycerophosphate (PGP). Sixth, phosphatidylglycerophosphatase and protein-tyrosine phosphatase dephosphorylates PGP to form phosphatidylglycerol (PG). Last, cardiolipin synthase catalyzes the synthesis of cardiolipin by transferring a phosphatidyl group from a second CDP-diacylglycerol to PG. It requires a divalent metal cation cofactor.